Lysine biosynthesis - Campylobacter fetus subsp. venerealis cfvi03/293
KEGG pathway cfv00300
Organism: Campylobacter fetus subsp. venerealis cfvi03/293 (Prokaryotes > Bacteria > Campylobacterota > Campylobacter)
Projected from a reference pathway through KEGG orthologs, so not all of it need apply to this organism.
Class: Metabolism > Amino acid metabolism

## Lysine biosynthesis, succinyl-DAP pathway, aspartate => lysine (module M00016, complete in this genome)
Step 1: L-Aspartate => 4-Phospho-L-aspartate. ATP + L-Aspartate <=> ADP + 4-Phospho-L-aspartate (R00480, EC 2.7.2.4). Catalysed by aspartate kinase: lysC (CFVI03293_1113).
Step 2: 4-Phospho-L-aspartate => L-Aspartate 4-semialdehyde. L-Aspartate 4-semialdehyde + Orthophosphate + NADP+ <=> 4-Phospho-L-aspartate + NADPH + H+ (R02291, EC 1.2.1.11). Catalysed by aspartate-semialdehyde dehydrogenase: asd (CFVI03293_1496).
Step 3: L-Aspartate 4-semialdehyde => (2S,4S)-4-Hydroxy-2,3,4,5-tetrahydrodipicolinate. L-Aspartate 4-semialdehyde + Pyruvate <=> (2S,4S)-4-Hydroxy-2,3,4,5-tetrahydrodipicolinate + H2O (R10147, EC 4.3.3.7). Catalysed by 4-hydroxy-tetrahydrodipicolinate synthase: dapA (CFVI03293_0963).
Step 4: (2S,4S)-4-Hydroxy-2,3,4,5-tetrahydrodipicolinate => 2,3,4,5-Tetrahydrodipicolinate. 2,3,4,5-Tetrahydrodipicolinate + NAD+ + H2O <=> (2S,4S)-4-Hydroxy-2,3,4,5-tetrahydrodipicolinate + NADH + H+ (R04198, EC 1.17.1.8). Catalysed by 4-hydroxy-tetrahydrodipicolinate reductase: dapB (CFVI03293_0297). Alternatively: 2,3,4,5-Tetrahydrodipicolinate + NADP+ + H2O <=> (2S,4S)-4-Hydroxy-2,3,4,5-tetrahydrodipicolinate + NADPH + H+ (R04199, EC 1.17.1.8). Catalysed by 4-hydroxy-tetrahydrodipicolinate reductase: dapB.
Step 5: 2,3,4,5-Tetrahydrodipicolinate => N-Succinyl-2-L-amino-6-oxoheptanedioate. Succinyl-CoA + 2,3,4,5-Tetrahydrodipicolinate + H2O <=> CoA + N-Succinyl-2-L-amino-6-oxoheptanedioate (R04365, EC 2.3.1.117). Catalysed by 2,3,4,5-tetrahydropyridine-2,6-dicarboxylate N-succinyltransferase: dapD (CFVI03293_0410).
Step 6: N-Succinyl-2-L-amino-6-oxoheptanedioate <=> N-Succinyl-LL-2,6-diaminoheptanedioate. N-Succinyl-LL-2,6-diaminoheptanedioate + 2-Oxoglutarate <=> N-Succinyl-2-L-amino-6-oxoheptanedioate + L-Glutamate (R04475, EC 2.6.1.17). Catalysed by acetylornithine/N-succinyldiaminopimelate aminotransferase: argD (CFVI03293_0829).
Step 7: N-Succinyl-LL-2,6-diaminoheptanedioate => LL-2,6-Diaminoheptanedioate. N-Succinyl-LL-2,6-diaminoheptanedioate + H2O <=> Succinate + LL-2,6-Diaminoheptanedioate (R02734, EC 3.5.1.18). Catalysed by succinyl-diaminopimelate desuccinylase: dapE (CFVI03293_0623).
Step 8: LL-2,6-Diaminoheptanedioate <=> meso-2,6-Diaminoheptanedioate (R02735, EC 5.1.1.7). Catalysed by diaminopimelate epimerase: dapF (CFVI03293_1826).
Step 9: meso-2,6-Diaminoheptanedioate => L-Lysine. meso-2,6-Diaminoheptanedioate <=> L-Lysine + CO2 (R00451, EC 4.1.1.20). Catalysed by diaminopimelate decarboxylase: lysA (CFVI03293_0271).

## Further reactions
- meso-2,6-Diaminoheptanedioate => UDP-N-acetylmuramoyl-L-alanyl-gamma-D-glutamyl-meso-2,6-diaminopimelate. ATP + UDP-N-acetylmuramoyl-L-alanyl-D-glutamate + meso-2,6-Diaminoheptanedioate <=> ADP + Orthophosphate + UDP-N-acetylmuramoyl-L-alanyl-gamma-D-glutamyl-meso-2,6-diaminopimelate (R02788, EC 6.3.2.13). Catalysed by UDP-N-acetylmuramoyl-L-alanyl-D-glutamate--2,6-diaminopimelate ligase: murE (CFVI03293_0063).
- UDP-N-acetylmuramoyl-L-alanyl-gamma-D-glutamyl-meso-2,6-diaminopimelate => UDP-N-acetylmuramoyl-L-alanyl-D-glutamyl-6-carboxy-L-lysyl-D-alanyl-D-alanine. ATP + UDP-N-acetylmuramoyl-L-alanyl-gamma-D-glutamyl-meso-2,6-diaminopimelate + D-Alanyl-D-alanine <=> ADP + Orthophosphate + UDP-N-acetylmuramoyl-L-alanyl-D-glutamyl-6-carboxy-L-lysyl-D-alanyl-D-alanine (R04617, EC 6.3.2.10). Catalysed by UDP-N-acetylmuramoyl-tripeptide--D-alanyl-D-alanine ligase: murF (CFVI03293_0938).
- L-Homoserine <=> L-Aspartate 4-semialdehyde. L-Homoserine + NAD+ <=> L-Aspartate 4-semialdehyde + NADH + H+ (R01773, EC 1.1.1.3). Catalysed by homoserine dehydrogenase: hom (CFVI03293_0292).
- L-Homoserine <=> L-Aspartate 4-semialdehyde. L-Homoserine + NADP+ <=> L-Aspartate 4-semialdehyde + NADPH + H+ (R01775, EC 1.1.1.3). Catalysed by homoserine dehydrogenase: hom.

## Modules complete in this genome
- Lysine biosynthesis, succinyl-DAP pathway, aspartate => lysine (M00016)
